Citrate cycle (TCA cycle) in Propionibacterium acnes HL096PA1
Subsystem of Path2Models BMID000000142434, a genome-scale metabolic model of Propionibacterium acnes HL096PA1. It holds 23 reactions and 28 genes.
The model assigns no subsystems; reactions are grouped by the KEGG pathway of their KEGG reaction, so a group may be only a fragment of its pathway. Arrows are two-way because the pipeline did not curate directions.

- H(+) + oxalatosuccinate(3-) ⇌ CO(2) + 2-oxoglutarate in the intracellular. oxalosuccinate carboxy-lyase (2-oxoglutarate-forming) (EC 1.1.1.41, 1.1.1.42, 4.1.1.-), encoded by PAGK_1667.
- 2 H(+) + CO(2) + 2 reduced ferredoxin + succinyl-CoA(5-) ⇌ CoA + 2 oxidized ferredoxin + 2-oxoglutarate in the intracellular. 2-oxoglutarate:ferredoxin oxidoreductase (decarboxylating) (EC 1.2.7.3), encoded by PAGK_1819 or PAGK_1820 or PAGK_0894 or PAGK_0927 or PAGK_1436 or PAGK_1650.
- 2 H(+) + 2-oxoglutarate + Thiamine diphosphate ⇌ CO(2) + 3-Carboxy-1-hydroxypropyl-ThPP in the intracellular. R00621 (EC 1.2.4.2), encoded by PAGK_0894 or PAGK_0927 or PAGK_1436 or PAGK_1650 or PAGK_1819 or PAGK_1820.
- [Dihydrolipoyllysine-residue succinyltransferase] S-succinyldihydrolipoyllysine + Thiamine diphosphate ⇌ 3-Carboxy-1-hydroxypropyl-ThPP + Enzyme N6-(lipoyl)lysine in the intracellular. R03316 (EC 1.2.4.2), encoded by PAGK_0894 or PAGK_0927 or PAGK_1436 or PAGK_1650 or PAGK_1819 or PAGK_1820.
- H(+) + [Dihydrolipoyllysine-residue acetyltransferase] S-acetyldihydrolipoyllysine + Thiamine diphosphate ⇌ 2-Hydroxyethyl-ThPP + Enzyme N6-(lipoyl)lysine in the intracellular. R03270 (EC 1.2.4.1), encoded by PAGK_1163 or PAGK_1986 or PAGK_1987 or PAGK_0927 or PAGK_1650 or PAGK_1985.
- H(+) + H(+) + pyruvate + Thiamine diphosphate ⇌ CO(2) + 2-Hydroxyethyl-ThPP in the intracellular. pyruvate:thiamin diphosphate acetaldehydetransferase (decarboxylating) (EC 1.2.4.1, 2.2.1.6, 4.1.1.1), encoded by PAGK_1163 or PAGK_1986 or PAGK_1987 or PAGK_0808 or PAGK_0927 or PAGK_1650 or PAGK_1985.
- H(+) + CO(2) + reduced ferredoxin + acetyl-CoA(4-) ⇌ CoA + oxidized ferredoxin + pyruvate in the intracellular. pyruvate:ferredoxin 2-oxidoreductase (CoA-acetylating) (EC 1.2.7.-, 1.2.7.1), encoded by PAGK_0927 or PAGK_1163 or PAGK_1650 or PAGK_1985 or PAGK_1986 or PAGK_1987 or PAGK_0190.
- pyruvate + ATP + bicarbonate ⇌ H(+) + oxaloacetate + ADP + phosphate in the intracellular. Pyruvate:carbon-dioxide ligase (ADP-forming) (EC 6.4.1.1), encoded by PAGK_1921.
- H2O + acetyl-CoA(4-) + oxaloacetate ⇌ H(+) + CoA + citrate in the intracellular. acetyl-CoA:oxaloacetate C-acetyltransferase (thioester-hydrolysing) (EC 2.3.3.1, 2.3.3.3, 4.1.3.7), encoded by PAGK_0759 or PAGK_2181 or PAGK_1834.
- H2O + cis-aconitate(3-) ⇌ citrate in the intracellular. citrate hydro-lyase (cis-aconitate-forming) (EC 4.2.1.3, 4.2.1.4), encoded by PAGK_1090.
- CoA + citrate + ATP ⇌ acetyl-CoA(4-) + oxaloacetate + ADP + phosphate in the intracellular. acetyl-CoA:oxaloacetate C-acetyltransferase [(pro-S)-carboxymethyl-forming, ADP-phosphorylating] (EC 2.3.3.8, 4.1.3.6), encoded by PAGK_0759 or PAGK_2181 or PAGK_1834.
- dihydrolipoylprotein + acetyl-CoA(4-) ⇌ CoA + [Dihydrolipoyllysine-residue acetyltransferase] S-acetyldihydrolipoyllysine in the intracellular. acetyl-CoA:enzyme N6-(dihydrolipoyl)lysine S-acetyltransferase (EC 2.3.1.12), encoded by PAGK_1985 or PAGK_0927 or PAGK_1163 or PAGK_1650 or PAGK_1986 or PAGK_1987.
- H(+) + NADH(2-) + oxaloacetate ⇌ NAD(+) + (S)-malate in the intracellular. (S)-malate:NAD+ oxidoreductase (EC 1.1.1.299, 1.1.1.37, 1.1.1.38), encoded by PAGK_1669.
- H2O + fumarate(2-) ⇌ (S)-malate in the intracellular. (S)-malate hydro-lyase (fumarate-forming) (EC 4.2.1.2), encoded by PAGK_2201.
- H(+) + NADH(2-) + Enzyme N6-(lipoyl)lysine ⇌ dihydrolipoylprotein + NAD(+) in the intracellular. enzyme N6-(dihydrolipoyl)lysine:NAD+ oxidoreductase (EC 1.8.1.4), encoded by PAGK_0927 or PAGK_1650 or PAGK_0894 or PAGK_1436 or PAGK_1819 or PAGK_1820 or PAGK_1163 or PAGK_1985 or PAGK_1986 or PAGK_1987.
- dihydrolipoylprotein + succinyl-CoA(5-) ⇌ CoA + [Dihydrolipoyllysine-residue succinyltransferase] S-succinyldihydrolipoyllysine in the intracellular. succinyl-CoA:enzyme N6-(dihydrolipoyl)lysine S-succinyltransferase (EC 2.3.1.61), encoded by PAGK_1436 or PAGK_0894 or PAGK_0927 or PAGK_1650 or PAGK_1819 or PAGK_1820.
- NAD(+) + isocitrate(3-) ⇌ NADH(2-) + CO(2) + 2-oxoglutarate in the intracellular. Isocitrate:NAD+ oxidoreductase (decarboxylating) (EC 1.1.1.286, 1.1.1.41), encoded by PAGK_1667.
- H(+) + oxalatosuccinate(3-) + NADPH ⇌ NADP(+) + isocitrate(3-) in the intracellular. Isocitrate:NADP+ oxidoreductase (EC 1.1.1.42), encoded by PAGK_1667.
- H2O + cis-aconitate(3-) ⇌ isocitrate(3-) in the intracellular. isocitrate hydro-lyase (cis-aconitate-forming) (EC 4.2.1.3), encoded by PAGK_1090.
- ADP + phosphate + succinyl-CoA(5-) ⇌ CoA + succinate(2-) + ATP in the intracellular. Succinate:CoA ligase (ADP-forming) (EC 6.2.1.4, 6.2.1.5), encoded by PAGK_1683 or PAGK_1684.
- H(+) + CoA + succinate(2-) + GTP ⇌ GDP(2-) + phosphate + succinyl-CoA(5-) in the intracellular. Succinate:CoA ligase (GDP-forming) (EC 6.2.1.4), encoded by PAGK_1683 or PAGK_1684.
- H(+) + phosphate + IDP + succinyl-CoA(5-) ⇌ CoA + succinate(2-) + ITP(3-) in the intracellular. Succinate:CoA ligase (IDP-forming) (EC 6.2.1.4), encoded by PAGK_1683 or PAGK_1684.
- succinate(2-) + Ubiquinone ⇌ Ubiquinol + fumarate(2-) in the intracellular. Succinate:ubiquinone oxidoreductase (EC 1.3.5.1), encoded by PAGK_0745 or PAGK_0746 or PAGK_0747 or PAGK_1202 or PAGK_1203 or PAGK_1204.

Genes: PAGK_1163, PAGK_1986, PAGK_1987, PAGK_0808, PAGK_0927, PAGK_1650, PAGK_1985, PAGK_0894, PAGK_1436, PAGK_1819, PAGK_1820, PAGK_1683, PAGK_1684, PAGK_1667, PAGK_2201, PAGK_1090, PAGK_0759, PAGK_2181, PAGK_1834, PAGK_1669, PAGK_0190, PAGK_1921, PAGK_0745, PAGK_0746, PAGK_0747, PAGK_1202, PAGK_1203, PAGK_1204